GCF_964249425.1 (pascalaldo/bigg_models_data): Inorganic Ion Transport and Metabolism
Organism: an organism or community that the file does not name
26 reactions and 21 genes.
The model file names no subsystems; reactions are grouped by the subsystem or pathway that their identifiers have in BiGG, VMH, KEGG or MetaCyc, so a group may be only a fragment of its pathway.

- Calcium [cytosol] + Sodium [periplasm] <-> Calcium [periplasm] + Sodium [cytosol]. Calcium / sodium antiporter (1:1), encoded by CLOINNGCF_964249425_04995. Rhea 29255, 29256; MetaNetX MNXR96460.
- Cadmium [periplasm] -> Cadmium [cytosol]. Cadmium (+2) transport in via permease (no H+), encoded by CLOINNGCF_964249425_08440. Rhea 28707, 28708; MetaNetX MNXR96499.
- ATP [cytosol] + Fe2+ [periplasm] + H2O [cytosol] -> ADP [cytosol] + Fe2+ [cytosol] + H+ [cytosol] + Phosphate [cytosol]. Iron (II) transport via ABC system (periplasm), encoded by CLOINNGCF_964249425_12505 or CLOINNGCF_964249425_19230. MetaNetX MNXR99504.
- Fe2+ [periplasm] -> Fe2+ [cytosol]. Iron (+2) transport in via permease (no H+), encoded by CLOINNGCF_964249425_08440. Rhea 28486, 28487; MetaNetX MNXR99505.
- 4 Fe2+ + 4 H+ + O2 -> 4 Iron (Fe3+) + 2 H2O in the periplasm. Ferroxidase (EC 1.16.3.1), no gene assigned. Rhea 11148, 11149; KEGG R00078; MetaNetX MNXR99561.
- ATP [cytosol] + Iron (Fe3+) [periplasm] + H2O [cytosol] -> ADP [cytosol] + Iron (Fe3+) [cytosol] + H+ [cytosol] + Phosphate [cytosol]. Iron (III) transport via ABC system (periplasm to cytoplasm) (EC 3.6.3.30), encoded by CLOINNGCF_964249425_13875. Rhea 12332, 12333; MetaNetX MNXR99525.
- Hydrogen sulfide + 2 O2 -> 2 H+ + Sulfate in the cytosol. Hydrogen sulfide oxidation, spontaneous (no gene). MetaNetX MNXR100493.
- ATP [cytosol] + H2O [cytosol] + Potassium [periplasm] -> ADP [cytosol] + H+ [cytosol] + Potassium [cytosol] + Phosphate [cytosol]. Potassium ABC transporter (periplasm) (EC 3.6.3.10, 3.6.3.12), encoded by CLOINNGCF_964249425_13060 or CLOINNGCF_964249425_13110 or (CLOINNGCF_964249425_13055 and CLOINNGCF_964249425_13060). Rhea 16777, 16778; MetaNetX MNXR100657.
- ATP [cytosol] + H2O [cytosol] + Magnesium [periplasm] -> ADP [cytosol] + H+ [cytosol] + Magnesium [cytosol] + Phosphate [cytosol]. Magnesium (Mg+2) ABC transporter (ubtake, periplasm) (EC 3.6.3.2), encoded by CLOINNGCF_964249425_13405. Rhea 10260, 10261; MetaNetX MNXR101505.
- Manganese [periplasm] -> Manganese [cytosol]. Manganese transport in via permease (no H+), encoded by CLOINNGCF_964249425_08440. Rhea 28699, 28700; MetaNetX MNXR101670.
- ATP [cytosol] + H2O [cytosol] + Manganese [periplasm] -> ADP [cytosol] + H+ [cytosol] + Manganese [cytosol] + Phosphate [cytosol]. Manganese Mn2 transport via ABC system periplasm (EC 3.6.3.35), encoded by CLOINNGCF_964249425_16440. Rhea 17365, 17366; MetaNetX MNXR101680.
- Ammonium [periplasm] <-> Ammonium [cytosol]. Ammonia reversible transport (periplasm), spontaneous (no gene). Rhea 28747, 28748; MetaNetX MNXR101950.
- O2 [periplasm] <-> O2 [cytosol]. O2 transport via diffusion (periplasm), spontaneous (no gene). MetaNetX MNXR102090.
- ATP [cytosol] + H2O [cytosol] + Phosphate [periplasm] -> ADP [cytosol] + H+ [cytosol] + 2 Phosphate [cytosol]. Phosphate transport via ABC system (uptake, periplasm) (EC 3.6.3.27), encoded by CLOINNGCF_964249425_15610 or CLOINNGCF_964249425_19750. Rhea 24440, 24441; MetaNetX MNXR102870.
- ATP [cytosol] + H2O [cytosol] + Selenate [periplasm] -> ADP [cytosol] + H+ [cytosol] + Phosphate [cytosol] + Selenate [cytosol]. Selenatenate transport via ABC system (periplasm), encoded by CLOINNGCF_964249425_03615 or CLOINNGCF_964249425_18490 or CLOINNGCF_964249425_18540.
- Menaquinol 8 + Selenate -> H2O + Menaquinone 8 + Selenite in the cytosol. Selenate reductase, encoded by CLOINNGCF_964249425_11665. Rhea 34939, 34940; MetaNetX MNXR104323.
- 2 H+ [periplasm] + Selenate [periplasm] -> 2 H+ [cytosol] + Selenate [cytosol]. Selenate transport via proton symport (periplasm), encoded by CLOINNGCF_964249425_18540. MetaNetX MNXR104328.
- 2 Chloride [cytosol] + H+ [periplasm] -> 2 Chloride [periplasm] + H+ [cytosol]. Chloride transport out via proton antiport (2:1) (periplasm), encoded by CLOINNGCF_964249425_05030. Rhea 29567, 29568; MetaNetX MNXR96796.
- Chloride [periplasm] -> Chloride [cytosol]. Chloride ion transport in via diffusion (periplasm), no gene assigned.
- ATP [cytosol] + Co2+ [cytosol] + H2O [cytosol] -> ADP [cytosol] + Co2+ [periplasm] + H+ [cytosol] + Phosphate [cytosol]. Cobalt (Co+2) ABC transporter (periplasm), encoded by CLOINNGCF_964249425_19090. Rhea 32779, 32780; MetaNetX MNXR96819.
- Co2+ [periplasm] -> Co2+ [cytosol]. Cobalt transport in via permease (no H+), encoded by CLOINNGCF_964249425_08440. Rhea 28578, 28579; MetaNetX MNXR96821.
- ATP [cytosol] + Co2+ [periplasm] + H2O [cytosol] -> ADP [cytosol] + Co2+ [cytosol] + H+ [cytosol] + Phosphate [cytosol]. Cobalt II transport via ABC system periplasm I, encoded by CLOINNGCF_964249425_19090. Rhea 32779, 32780; MetaNetX MNXR96862.
- ATP [cytosol] + H2O [cytosol] + Zinc [cytosol] -> ADP [cytosol] + H+ [cytosol] + Phosphate [cytosol] + Zinc [periplasm]. Zinc (Zn+2) ABC transporter, efflux (periplasm) (EC 3.6.3.5), encoded by CLOINNGCF_964249425_07535. Rhea 20621, 20622; MetaNetX MNXR105277.
- Zinc [periplasm] -> Zinc [cytosol]. Zinc transport in via permease (no H+), encoded by CLOINNGCF_964249425_08440. Rhea 29351, 29352; MetaNetX MNXR105280.
- ATP [cytosol] + H2O [cytosol] + Zinc [periplasm] -> ADP [cytosol] + H+ [cytosol] + Phosphate [cytosol] + Zinc [cytosol]. Zinc (Zn+2) transport via ABC system (periplasm) (EC 3.6.3.5), encoded by CLOINNGCF_964249425_08310 or CLOINNGCF_964249425_14640 or CLOINNGCF_964249425_16440. Rhea 29795, 29796; MetaNetX MNXR105281.
Boundary reactions, extracellular space, both ways: Selenite.